Lipopolysaccharide biosynthesis in Geobacter sulfurreducens (strain DL-1 / KN400)
Subsystem of Path2Models BMID000000142315, a genome-scale metabolic model of Geobacter sulfurreducens (strain DL-1 / KN400). It holds 18 reactions and 16 genes.
The model assigns no subsystems; reactions are grouped by the KEGG pathway of their KEGG reaction, so a group may be only a fragment of its pathway. Arrows are two-way because the pipeline did not curate directions.

1. D-glycero-beta-D-manno-heptose-7-phosphate aldose-ketose-isomerase, EC 5.3.1.28
   sedoheptulose 7-phosphate(2-) ⇌ D-glycero-beta-D-manno-heptose 7-phosphate  (intracellular)
   Genes: KN400_2109
   KEGG R05645

2. ATP:D-glycero-beta-D-manno-heptose 7-phosphate 1-phosphotransferase, EC 2.7.1.167
   H(+) + D-glycero-beta-D-manno-heptose 1,7-bisphosphate + ADP ⇌ D-glycero-beta-D-manno-heptose 7-phosphate + ATP  (intracellular)
   Genes: KN400_2107
   KEGG R05646

3. D-glycero-beta-D-manno-heptose 1,7-bisphosphate 7-phosphohydrolase, EC 3.1.3.82
   D-glycero-beta-D-manno-heptose 1,7-bisphosphate + H2O ⇌ D-glycero-beta-D-manno-heptose 1-phosphate + phosphate  (intracellular)
   Genes: KN400_2106
   KEGG R05647

4. ATP:D-glycero-beta-D-manno-heptose 1-phosphate adenylyltransferase, EC 2.7.7.70
   H(+) + D-glycero-beta-D-manno-heptose 1-phosphate + ATP ⇌ diphosphate(3-) + ADP-D-glycero-D-manno-heptose(2-)  (intracellular)
   Genes: KN400_2107
   KEGG R05644

5. CTP:3-deoxy-D-manno-octulosonate cytidylyltransferase, EC 2.7.7.38
   H(+) + diphosphate(3-) + CMP-3-deoxy-D-manno-octulosonate ⇌ CTP(3-) + 3-deoxy-D-manno-octulosonate  (intracellular)
   Genes: KN400_1922
   KEGG R03351

6. 3-Deoxy-D-manno-octulosonate-8-phosphate 8-phosphohydrolase, EC 3.1.3.45
   phosphate + 3-deoxy-D-manno-octulosonate ⇌ 8-phosphonato-3-deoxy-D-manno-oct-2-ulosonate(3-) + H2O  (intracellular)
   Genes: KN400_1918
   KEGG R03350

7. phosphoenolpyruvate:D-arabinose-5-phosphate C-(1-carboxyvinyl)transferase (phosphate-hydrolysing, 2-carboxy-2-oxoethyl-forming), EC 2.5.1.55, 4.1.2.16
   D-arabinose 5-phosphate + H2O + phosphoenolpyruvate ⇌ 8-phosphonato-3-deoxy-D-manno-oct-2-ulosonate(3-) + phosphate  (intracellular)
   Genes: KN400_1920
   KEGG R03254

8. R05146, EC 2.3.1.-
   (KDO)2-(lauroyl)-lipid IVA + holo-[acyl-carrier protein] ⇌ a dodecanoyl-[acp] + (KDO)2-lipid IVA  (intracellular)
   Genes: KN400_0217 or KN400_3364
   KEGG R05146

9. CMP-3-deoxy-D-manno-oct-2-ulosonate:(KDO)-lipid IVA 3-deoxy-D-manno-oct-2-ulosonate transferase, EC 2.4.99.13
   H(+) + CMP + (KDO)2-lipid IVA ⇌ (KDO)-lipid IVA + CMP-3-deoxy-D-manno-octulosonate  (intracellular)
   Genes: KN400_2205
   KEGG R05074, R06285

10. CMP-3-deoxy-D-manno-oct-2-ulosonate:lipid IVA 3-deoxy-D-manno-oct-2-ulosonate transferase, EC 2.4.99.12
   H(+) + (KDO)-lipid IVA + CMP ⇌ lipid IVA(4-) + CMP-3-deoxy-D-manno-octulosonate  (intracellular)
   Genes: KN400_2205
   KEGG R04658

11. ATP:2,3,2',3'-tetrakis(3-hydroxytetradecanoyl)-D-glucosaminyl-beta-D-1,6-glucosaminyl-alpha-phosphate 4-O'-phosphotransferase, EC 2.7.1.130
   H(+) + lipid IVA(4-) + ADP ⇌ lipid A disaccharide + ATP  (intracellular)
   Genes: KN400_2204
   KEGG R04657

12. UDP-2,3-bis(3-hydroxytetradecanoyl)glucosamine:2,3-bis-(3-hydroxytetradecanoyl)-alpha-D-glucosaminyl-1-phosphate 2,3-bis(3-hydroxytetradecanoyl)-glucosaminyltransferase, EC 2.4.1.182
   H(+) + lipid A disaccharide + UDP ⇌ UDP-2,3-bis(3-hydroxytetradecanoyl)-D-glucosamine(2-) + lipid X(2-)  (intracellular)
   Genes: KN400_2207
   KEGG R04606

13. UDP-2,3-bis[(3R)-3-hydroxymyristoyl]-alpha-D-glucosamine 2,3-bis[(3R)-3-hydroxymyristoyl]-beta-D-glucosaminyl 1-phosphate phosphohydrolase, EC 3.6.1.54
   2 H(+) + lipid X(2-) + UMP(2-) ⇌ UDP-2,3-bis(3-hydroxytetradecanoyl)-D-glucosamine(2-) + H2O  (intracellular)
   Genes: KN400_2404
   KEGG R04549

14. (3R)-3-hydroxymyristoyl-[acyl-carrier protein]:UDP-3-O-[(3R)-3-hydroxymyristoyl]-alpha-D-glucosamine N-acetyltransferase, EC 2.3.1.191
   UDP-2,3-bis(3-hydroxytetradecanoyl)-D-glucosamine(2-) + holo-[acyl-carrier protein] ⇌ (3R)-3-Hydroxytetradecanoyl-[acyl-carrier protein] + UDP-3-O-[(3R)-3-hydroxytetradecanoyl]-D-glucosamine(1-)  (intracellular)
   Genes: KN400_2212
   KEGG R04550

15. (R)-3-Hydroxytetradecanoly-[acyl-carrier-protein]:UDP-N-acetyl-glucosamine 3-O-(3-hydroxytetradecanoyl)transferase, EC 2.3.1.129
   UDP-3-O-[(3R)-3-hydroxytetradecanoyl]-N-acetyl-alpha-D-glucosamine + holo-[acyl-carrier protein] ⇌ (3R)-3-Hydroxytetradecanoyl-[acyl-carrier protein] + UDP-N-acetyl-alpha-D-glucosamine(2-)  (intracellular)
   Genes: KN400_0979 or KN400_2210
   KEGG R04567

16. UDP-3-O-[(3R)-3-hydroxymyristoyl]-N-acetylglucosamine amidohydrolase, EC 3.5.1.108
   H2O + UDP-3-O-[(3R)-3-hydroxytetradecanoyl]-N-acetyl-alpha-D-glucosamine ⇌ UDP-3-O-[(3R)-3-hydroxytetradecanoyl]-D-glucosamine(1-) + acetate  (intracellular)
   Genes: KN400_0710
   KEGG R04587

17. D-glycero-alpha-D-manno-heptose 1,7-bisphosphate 7-phosphohydrolase, EC 3.1.3.83
   H2O + D-glycero-alpha-D-manno-heptose 1,7-bisphosphate ⇌ D-glycero-alpha-D-manno-heptose 1-phosphate + phosphate  (intracellular)
   Genes: KN400_2106
   KEGG R09771

18. D-glycero-alpha-D-manno-heptose 7-phosphate aldose-ketose-isomerase, EC 5.3.1.28
   sedoheptulose 7-phosphate(2-) ⇌ D-glycero-alpha-D-manno-heptose 7-phosphate  (intracellular)
   Genes: KN400_2109
   KEGG R09769